Path2Models BMID000000141778: Aflatoxin biosynthesis
Organism: Desulfurobacterium thermolithotrophum (strain DSM 11699 / BSA)
1 reaction and 4 genes.
The model assigns no subsystems; reactions are grouped by the KEGG pathway of their KEGG reaction, so a group may be only a fragment of its pathway. Arrows are two-way because the pipeline did not curate directions.

reaction | equation | compartment | EC | gene rule | PMID
Acetyl-CoA:carbon-dioxide ligase (ADP-forming) | H(+) + malonyl-CoA(5-) + ADP + phosphate ⇌ acetyl-CoA(4-) + ATP + bicarbonate | intracellular | 6.4.1.2 | Dester_0055 or Dester_0056 or Dester_0990 or Dester_1147 | -